A KEGG organism pathway
Organism: Streptococcus pneumoniae INV104 (serotype 1) (Prokaryotes > Bacteria > Bacilli > Streptococcus)
Derived from the reference map by orthology, which does not show that the pathway is active here.

## Genes
- INV104_17290: putative preprotein translocase SecE subunit [K03073]
- secG (INV104_08340): putative protein-export membrane protein [K03075]
- secY (INV104_01910): preprotein translocase SecY subunit [K03076]
- INV104_15070: putative preprotein translocase SecY subunit-like protein [K03076]
- INV104_02720: putative membrane protein [K03210]
- INV104_17470: putative exported protein [K03210]
- INV104_17590: membrane protein OxaA 1 precursor [K03217]
- INV104_16980: membrane protein OxaA 2 precursor [K03217]
- secA (INV104_14500): putative preprotein SecA subunit [K03070; EC 7.4.2.8]
- INV104_15030: preprotein translocase SecA subunit-like protein [K03070; EC 7.4.2.8]
- ftsY (INV104_10700): putative signal recognition particle 54 FtsY [K03110]
- ffh (INV104_11090): signal recognition particle protein [K03106; EC 3.6.5.4]

Name of this pathway: Bacterial secretion system - Streptococcus pneumoniae INV104 (serotype 1)
KEGG pathway sni03070
Class: Environmental Information Processing > Membrane transport

Gram-negative bacteria secrete a wide range of proteins whose functions include biogenesis of organelles, such as pilli and flagella, nutrient acquisition, virulence, and efflux of drugs and other toxins. Six distinct secretion systems have been shown to mediate protein export through the inner and outer membranes of Gram-negative bacteria. These pathways are highly conserved throughout the Gram-negative bacterial species. In Gram-positive bacteria, secreted proteins are commonly translocated across the single membrane by the Sec pathway or the two-arginine (Tat) pathway.
